A KEGG organism pathway
Organism: Helicovermis profundi (Prokaryotes > Bacteria > Clostridia > Helicovermis)
Derived from the reference map by orthology, which does not show that the pathway is active here.

## Reactions
* Phenol => 4-Hydroxybenzoate. 4-Hydroxybenzoate <=> Phenol + CO2 (R01238, EC 4.1.1.61). Catalysed by flavin prenyltransferase: HLPR_02790.

This pathway is Degradation of aromatic compounds - Helicovermis profundi.
KEGG pathway hprf01220
Class: Pathway map
